Transport, periplasmatic in Bacteroidales nov ERR2221200
Subsystem of AGORA2 Bacteroidales nov ERR2221200, a genome-scale metabolic model of Bacteroidales nov ERR2221200, version 2.01. It holds 139 reactions.

1. meso-2,6-Diaminoheptanedioate diffusion extracellular to periplasm
   meso-2,6-Diaminoheptanedioate [extracellular space] <=> meso-2,6-Diaminoheptanedioate [periplasm]

2. meso-2,6-Diaminoheptanedioate transport via proton symport, reversible, periplasmatic
   meso-2,6-Diaminoheptanedioate [periplasm] + H+ [periplasm] <=> meso-2,6-Diaminoheptanedioate [cytosol] + H+ [cytosol]

3. acetate diffusion extracellular to periplasm
   Acetate [extracellular space] <=> Acetate [periplasm]

4. acetate transporter, periplasmatic
   Acetate [periplasm] <=> Acetate [cytosol]

5. Adenosine diffusion extracellular to periplasm
   Adenosine [extracellular space] <=> Adenosine [periplasm]

6. Adenosine Transport Cnt3, periplasmatic
   Adenosine [periplasm] + H+ [periplasm] <=> Adenosine [cytosol] + H+ [cytosol]

7. Adenosylcobalamin diffusion extracellular to periplasm
   Adenosylcobalamin [extracellular space] <=> Adenosylcobalamin [periplasm]

8. Adenosylcobalamin transport via ABC system, periplasmatic
   Adenosylcobalamin [periplasm] + ATP [cytosol] + H2O [cytosol] => Adenosylcobalamin [cytosol] + ADP [cytosol] + H+ [cytosol] + phosphate [cytosol]

9. L-alanine diffusion extracellular to periplasm
   L-alanine [extracellular space] <=> L-alanine [periplasm]

10. L-Alanine Reversible Transport via Proton Symport, periplasmatic
   L-alanine [periplasm] + H+ [periplasm] <=> L-alanine [cytosol] + H+ [cytosol]

11. L-arginine diffusion extracellular to periplasm
   L-arginine [extracellular space] <=> L-arginine [periplasm]

12. L-arginine transport via ABC system, periplasmatic, EC 3.6.3.21
   L-arginine [periplasm] + ATP [cytosol] + H2O [cytosol] => ADP [cytosol] + L-arginine [cytosol] + H+ [cytosol] + phosphate [cytosol]

13. Benzamide transport via proton symport, periplasm
   Benzamide [periplasm] + H+ [periplasm] <=> Benzamide [cytosol] + H+ [cytosol]

14. beta-glucuronidase reaction product export Benzoate, periplasmatic
   benzoate [cytosol] => benzoate [periplasm]

15. benzoate diffusion extracellular to periplasm
   benzoate [extracellular space] <=> benzoate [periplasm]

16. calcium(2+) diffusion extracellular to periplasm, EC 3.6.3.8
   calcium(2+) [extracellular space] <=> calcium(2+) [periplasm]

17. Calcium transport via proton antiport, irreversible, periplasmatic
   calcium(2+) [periplasm] + H+ [cytosol] => calcium(2+) [cytosol] + H+ [periplasm]

18. Cob(I)alamin diffusion extracellular to periplasm
   Cob(I)alamin [extracellular space] <=> Cob(I)alamin [periplasm]

19. Cob(1)alamin transport via ABC system, periplasmatic, EC 3.6.3.33
   ATP [cytosol] + Cob(I)alamin [periplasm] + H2O [cytosol] => ADP [cytosol] + Cob(I)alamin [cytosol] + H+ [cytosol] + phosphate [cytosol]

20. Cob(II)alamin diffusion extracellular to periplasm
   Cob(II)alamin [extracellular space] <=> Cob(II)alamin [periplasm]

21. Cob(II)alamin transport via ABC system, periplasmatic
   ATP [cytosol] + Cob(II)alamin [periplasm] + H2O [cytosol] => ADP [cytosol] + Cob(II)alamin [cytosol] + H+ [cytosol] + phosphate [cytosol]

22. cadmium transport out via ABC system, periplasmatic
   ATP [cytosol] + Cadmium [cytosol] + H2O [cytosol] => ADP [cytosol] + Cadmium [periplasm] + H+ [cytosol] + phosphate [cytosol]

23. cadmium transport out via antiport, reversible, periplasmatic
   Cadmium [cytosol] + H+ [periplasm] + potassium [periplasm] <=> Cadmium [periplasm] + H+ [cytosol] + potassium [cytosol]

24. Cadmium diffusion extracellular to periplasm
   Cadmium [extracellular space] <=> Cadmium [periplasm]

25. potassium transport via uniport reversible (facilitated diffusion), periplasmatic
   potassium [periplasm] <=> potassium [cytosol]

26. potassium proton antiporter irreversible, periplasmatic
   H+ [periplasm] + potassium [cytosol] => H+ [cytosol] + potassium [periplasm]

27. potassium diffusion extracellular to periplasm
   potassium [extracellular space] <=> potassium [periplasm]

28. ZN2t4, periplasmatic
   H+ [periplasm] + potassium [periplasm] + Zinc [cytosol] <=> H+ [cytosol] + potassium [cytosol] + Zinc [periplasm]

29. Zinc diffusion extracellular to periplasm
   Zinc [extracellular space] <=> Zinc [periplasm]

30. zinc transport via ABC system, periplasmatic, EC 3.6.3.5
   ATP [cytosol] + H2O [cytosol] + Zinc [periplasm] => ADP [cytosol] + H+ [cytosol] + phosphate [cytosol] + Zinc [cytosol]

31. L-cysteinylglycine diffusion extracellular to periplasm
   L-cysteinylglycine [extracellular space] <=> L-cysteinylglycine [periplasm]

32. Cys-Gly Transport in via Proton Symport, periplasmatic
   L-cysteinylglycine [periplasm] + 2 H+ [periplasm] => L-cysteinylglycine [cytosol] + 2 H+ [cytosol]

33. Chloride diffusion extracellular to periplasm
   Chloride [extracellular space] <=> Chloride [periplasm]

34. Major Facilitator(MFS) TCDB:2.A.1.14.6, periplasmatic
   Chloride [periplasm] <=> Chloride [cytosol]

35. carbon dioxide diffusion extracellular to periplasm
   CO2 [extracellular space] <=> CO2 [periplasm]

36. CO2 Transporter via Diffusion, periplasmatic
   CO2 [periplasm] <=> CO2 [cytosol]

37. Co2+ diffusion extracellular to periplasm
   Co2+ [extracellular space] <=> Co2+ [periplasm]

38. cobalt transport in/out via permease (no H+), periplasmatic
   Co2+ [cytosol] <=> Co2+ [periplasm]

39. chromate transport out via proton antiport, periplasmatic
   chromate [cytosol] + H+ [periplasm] <=> chromate [periplasm] + H+ [cytosol]

40. chromate diffusion extracellular to periplasm
   chromate [extracellular space] <=> chromate [periplasm]

41. Cu2+ diffusion extracellular to periplasm
   Cu2+ [extracellular space] <=> Cu2+ [periplasm]

42. Copper transport via ABC system, periplasmatic
   ATP [cytosol] + Cu2+ [periplasm] + H2O [cytosol] => ADP [cytosol] + Cu2+ [cytosol] + H+ [cytosol] + phosphate [cytosol]

43. Copper export via ATPase, periplasmatic
   ATP [cytosol] + Cu2+ [cytosol] + H2O [cytosol] => ADP [cytosol] + Cu2+ [periplasm] + H+ [cytosol] + phosphate [cytosol]

44. Cytidine diffusion extracellular to periplasm
   Cytidine [extracellular space] <=> Cytidine [periplasm]

45. Cytidine Transport in via Proton Symport, Reversible, periplasmatic
   Cytidine [periplasm] + H+ [periplasm] <=> Cytidine [cytosol] + H+ [cytosol]

46. 2-deoxyadenosine diffusion extracellular to periplasm
   2-deoxyadenosine [extracellular space] <=> 2-deoxyadenosine [periplasm]

47. deoxyadenosine transport in via proton symport reversible, periplasmatic
   2-deoxyadenosine [periplasm] + H+ [periplasm] <=> 2-deoxyadenosine [cytosol] + H+ [cytosol]

48. Deoxycytidine diffusion extracellular to periplasm
   Deoxycytidine [extracellular space] <=> Deoxycytidine [periplasm]

49. deoxycytidine transport in via proton symport reversible, periplasmatic
   Deoxycytidine [periplasm] + H+ [periplasm] <=> Deoxycytidine [cytosol] + H+ [cytosol]

50. laurate diffusion extracellular to periplasm
   laurate [extracellular space] <=> laurate [periplasm]

51. Fatty acid (dodecanoate) transport via facilitated irreversible diffusion, periplasmatic
   laurate [periplasm] <=> laurate [cytosol]

52. Deoxyguanosine diffusion extracellular to periplasm
   Deoxyguanosine [extracellular space] <=> Deoxyguanosine [periplasm]

53. deoxyguanosine transport in via proton symport, periplasmatic
   Deoxyguanosine [periplasm] + H+ [periplasm] => Deoxyguanosine [cytosol] + H+ [cytosol]

54. Deoxyinosine diffusion extracellular to periplasm
   Deoxyinosine [extracellular space] <=> Deoxyinosine [periplasm]

55. deoxyinosine transport in via proton symport, periplasmatic
   Deoxyinosine [periplasm] + H+ [periplasm] => Deoxyinosine [cytosol] + H+ [cytosol]

56. Deoxyuridine diffusion extracellular to periplasm
   Deoxyuridine [extracellular space] <=> Deoxyuridine [periplasm]

57. deoxyuridine transport in via proton symport, periplasmatic
   Deoxyuridine [periplasm] + H+ [periplasm] => Deoxyuridine [cytosol] + H+ [cytosol]

58. Fe2+ diffusion extracellular to periplasm
   Fe2+ [extracellular space] <=> Fe2+ [periplasm]

59. iron (II) transport via ABC system, periplasmatic
   ATP [cytosol] + Fe2+ [periplasm] + H2O [cytosol] => ADP [cytosol] + Fe2+ [cytosol] + H+ [cytosol] + phosphate [cytosol]

60. Fe3+ diffusion extracellular to periplasm
   Fe3+ [extracellular space] <=> Fe3+ [periplasm]

61. iron (III) transport via ABC system, periplasmatic, EC 3.6.3.30
   ATP [cytosol] + Fe3+ [periplasm] + H2O [cytosol] => ADP [cytosol] + Fe3+ [cytosol] + H+ [cytosol] + phosphate [cytosol]

62. Folate diffusion extracellular to periplasm
   Folate [extracellular space] <=> Folate [periplasm]

63. FOLt, periplasmatic
   Folate [periplasm] + H+ [periplasm] <=> Folate [cytosol] + H+ [cytosol]

64. Formate diffusion extracellular to periplasm
   Formate [extracellular space] <=> Formate [periplasm]

65. formate transport in via proton symport, periplasmatic
   Formate [periplasm] + H+ [periplasm] <=> Formate [cytosol] + H+ [cytosol]

66. galactitol diffusion extracellular to periplasm
   galactitol [extracellular space] <=> galactitol [periplasm]

67. Galactitol transport via PEP:Pyr PTS, periplasmatic
   galactitol [periplasm] + Phosphoenolpyruvate [cytosol] => Galactitol 1-phosphate [cytosol] + Pyruvate [cytosol]

68. galacturonate transport in via proton symport, periplasmatic
   D-Galacturonate [cytosol] + H+ [cytosol] <=> D-Galacturonate [periplasm] + H+ [periplasm]

69. D-Galacturonate diffusion extracellular to periplasm
   D-Galacturonate [extracellular space] <=> D-Galacturonate [periplasm]

70. D-glucuronate diffusion extracellular to periplasm
   D-glucuronate [extracellular space] <=> D-glucuronate [periplasm]

71. glucuronate transport in via proton symport, periplasmatic
   D-glucuronate [periplasm] + H+ [periplasm] <=> D-glucuronate [cytosol] + H+ [cytosol]

72. L-glutamate diffusion extracellular to periplasm
   L-glutamate [extracellular space] <=> L-glutamate [periplasm]

73. L-glutamate transport via ABC system, periplasmatic, EC 3.6.3.21
   ATP [cytosol] + L-glutamate [periplasm] + H2O [cytosol] => ADP [cytosol] + L-glutamate [cytosol] + H+ [cytosol] + phosphate [cytosol]

74. Glycerol 3-phosphate diffusion extracellular to periplasm
   Glycerol 3-phosphate [extracellular space] <=> Glycerol 3-phosphate [periplasm]

75. glycerol-3-phosphate transport in via proton symport irreversible, periplasmatic
   Glycerol 3-phosphate [periplasm] + H+ [periplasm] => Glycerol 3-phosphate [cytosol] + H+ [cytosol]

76. Glycerol diffusion extracellular to periplasm
   Glycerol [extracellular space] <=> Glycerol [periplasm]

77. Glycerol Transport via Channel, periplasmatic
   Glycerol [cytosol] <=> Glycerol [periplasm]

78. Guanosine diffusion extracellular to periplasm
   Guanosine [extracellular space] <=> Guanosine [periplasm]

79. Guanosine Transport in via Proton Symport Reversible, periplasmatic
   Guanosine [periplasm] + H+ [periplasm] <=> Guanosine [cytosol] + H+ [cytosol]

80. Oxidized glutathione diffusion extracellular to periplasm
   Oxidized glutathione [extracellular space] <=> Oxidized glutathione [periplasm]

81. oxidized glutathione irreversible uniport, periplasmatic
   Oxidized glutathione [periplasm] => Oxidized glutathione [cytosol]

82. Water diffusion extracellular to periplasm
   H2O [extracellular space] <=> H2O [periplasm]

83. H2O Transport via Diffusion, periplasmatic
   H2O [periplasm] <=> H2O [cytosol]

84. Mercury (Hg+2) ABC transporter, periplasmatic
   ATP [cytosol] + H2O [cytosol] + Hg2+ [cytosol] => ADP [cytosol] + H+ [cytosol] + Hg2+ [periplasm] + phosphate [cytosol]

85. Hg2+ diffusion extracellular to periplasm
   Hg2+ [extracellular space] <=> Hg2+ [periplasm]

86. proton diffusion extracellular to periplasm
   H+ [extracellular space] <=> H+ [periplasm]

87. Inosine diffusion extracellular to periplasm
   Inosine [extracellular space] <=> Inosine [periplasm]

88. Inosine Transport in via Proton Symport, Reversible, periplasmatic
   H+ [periplasm] + Inosine [periplasm] <=> H+ [cytosol] + Inosine [cytosol]

89. L-leucine diffusion extracellular to periplasm
   L-leucine [extracellular space] <=> L-leucine [periplasm]

90. L-leucine transport via ABC system, periplasmatic
   ATP [cytosol] + H2O [cytosol] + L-leucine [periplasm] => ADP [cytosol] + H+ [cytosol] + L-leucine [cytosol] + phosphate [cytosol]

91. L-lysine diffusion extracellular to periplasm
   L-lysine [extracellular space] <=> L-lysine [periplasm]

92. L-lysine transport out via proton antiport reversible, periplasmatic
   H+ [periplasm] + L-lysine [cytosol] <=> H+ [cytosol] + L-lysine [periplasm]

93. magnesium diffusion extracellular to periplasm
   magnesium [extracellular space] <=> magnesium [periplasm]

94. magnesium transport via ABC system, periplasmatic
   ATP [cytosol] + H2O [cytosol] + magnesium [periplasm] => ADP [cytosol] + H+ [cytosol] + magnesium [cytosol] + phosphate [cytosol]

95. Mn2+ diffusion extracellular to periplasm
   Mn2+ [extracellular space] <=> Mn2+ [periplasm]

96. manganese transport in via proton symport, periplasmatic
   H+ [periplasm] + Mn2+ [periplasm] => H+ [cytosol] + Mn2+ [cytosol]

97. Menaquinone 7 diffusion extracellular to periplasm
   Menaquinone 7 [extracellular space] <=> Menaquinone 7 [periplasm]

98. Menaquinone secretion (menaquinone 7), periplasmatic
   Menaquinone 7 [periplasm] => Menaquinone 7 [cytosol]

99. Nitrous oxide diffusion extracellular to periplasm
   Nitrous oxide [extracellular space] <=> Nitrous oxide [periplasm]

100. Sodium diffusion extracellular to periplasm
   Sodium [extracellular space] <=> Sodium [periplasm]

101. Sodium Proton Antiporter (H:Na Is 1:1), periplasmatic
   H+ [periplasm] + Sodium [cytosol] <=> H+ [cytosol] + Sodium [periplasm]

102. Transport of Ammonium ion, periplasmatic
   Ammonium [periplasm] <=> Ammonium [cytosol]

103. Ammonium diffusion extracellular to periplasm
   Ammonium [extracellular space] <=> Ammonium [periplasm]

104. Nitric oxide diffusion extracellular to periplasm
   Nitric oxide [extracellular space] <=> Nitric oxide [periplasm]

105. O2 transport in via diffusion, periplasmatic
   O2 [periplasm] => O2 [cytosol]

106. O2 diffusion extracellular to periplasm
   O2 [extracellular space] <=> O2 [periplasm]

107. octadecanoate (n-C18:0) diffusion extracellular to periplasm
   octadecanoate (n-C18:0) [extracellular space] <=> octadecanoate (n-C18:0) [periplasm]

108. Octadecanoate transport via proton symport, periplasmatic
   H+ [periplasm] + octadecanoate (n-C18:0) [periplasm] => H+ [cytosol] + octadecanoate (n-C18:0) [cytosol]

109. Lead diffusion extracellular to periplasm
   Lead [extracellular space] <=> Lead [periplasm]

110. Lead (Pb+2) ABC transporter, periplasmatic
   ATP [cytosol] + H2O [cytosol] + Lead [cytosol] => ADP [cytosol] + H+ [cytosol] + Lead [periplasm] + phosphate [cytosol]

111. Protoheme diffusion extracellular to periplasm
   Protoheme [extracellular space] <=> Protoheme [periplasm]

112. Heme transport via ABC system, periplasmatic
   ATP [cytosol] + H2O [cytosol] + Protoheme [periplasm] => ADP [cytosol] + H+ [cytosol] + Protoheme [cytosol] + phosphate [cytosol]

113. PIt6b irreversible, periplasmatic
   H+ [periplasm] + phosphate [periplasm] => H+ [cytosol] + phosphate [cytosol]

114. PIt7ir, periplasmatic
   3 Sodium [periplasm] + phosphate [periplasm] => 3 Sodium [cytosol] + phosphate [cytosol]

115. hydrogenphosphate diffusion extracellular to periplasm
   phosphate [extracellular space] <=> phosphate [periplasm]

116. Diphosphate export via proton symport, periplasmatic
   H+ [cytosol] + Diphosphate [cytosol] => H+ [periplasm] + Diphosphate [periplasm]

117. Diphosphate diffusion extracellular to periplasm
   Diphosphate [extracellular space] <=> Diphosphate [periplasm]

118. Putrescine diffusion extracellular to periplasm
   Putrescine [extracellular space] <=> Putrescine [periplasm]

119. Putrescine-ABC transport, periplasmatic, EC 3.6.3.31
   ATP [cytosol] + H2O [cytosol] + Putrescine [periplasm] => ADP [cytosol] + H+ [cytosol] + phosphate [cytosol] + Putrescine [cytosol]

120. L-serine diffusion extracellular to periplasm
   L-serine [extracellular space] <=> L-serine [periplasm]

121. L-serine reversible transport via proton symport, periplasmatic
   H+ [periplasm] + L-serine [periplasm] <=> H+ [cytosol] + L-serine [cytosol]

122. Siroheme diffusion extracellular to periplasm
   Siroheme [extracellular space] <=> Siroheme [periplasm]

123. Siroheme transport via ABC system, periplasmatic
   ATP [cytosol] + H2O [cytosol] + Siroheme [periplasm] => ADP [cytosol] + H+ [cytosol] + phosphate [cytosol] + Siroheme [cytosol]

124. sulfate diffusion extracellular to periplasm
   sulfate [extracellular space] <=> sulfate [periplasm]

125. sulfate transport in via proton symport, periplasmatic
   H+ [periplasm] + sulfate [periplasm] <=> H+ [cytosol] + sulfate [cytosol]

126. Spermidine diffusion extracellular to periplasm
   Spermidine [extracellular space] <=> Spermidine [periplasm]

127. spermidine transport via ABC system, periplasmatic, EC 3.6.3.31
   ATP [cytosol] + H2O [cytosol] + Spermidine [periplasm] => ADP [cytosol] + H+ [cytosol] + phosphate [cytosol] + Spermidine [cytosol]

128. Succinate diffusion extracellular to periplasm
   Succinate [extracellular space] <=> Succinate [periplasm]

129. succinate transport via proton symport, periplasmatic
   H+ [periplasm] + Succinate [periplasm] <=> H+ [cytosol] + Succinate [cytosol]

130. L-threonine diffusion extracellular to periplasm
   L-threonine [extracellular space] <=> L-threonine [periplasm]

131. L-threonine reversible transport via proton symport, periplasmatic
   H+ [periplasm] + L-threonine [periplasm] <=> H+ [cytosol] + L-threonine [cytosol]

132. Thymidine diffusion extracellular to periplasm
   Thymidine [extracellular space] <=> Thymidine [periplasm]

133. Thymidine Transport in via Proton Symport Reversible, periplasmatic
   H+ [periplasm] + Thymidine [periplasm] <=> H+ [cytosol] + Thymidine [cytosol]

134. tetradecanoate (n-C14:0) diffusion extracellular to periplasm
   tetradecanoate (n-C14:0) [extracellular space] <=> tetradecanoate (n-C14:0) [periplasm]

135. Tetradecanoate transport via proton symport, periplasmatic
   H+ [periplasm] + tetradecanoate (n-C14:0) [periplasm] => H+ [cytosol] + tetradecanoate (n-C14:0) [cytosol]

136. Uridine diffusion extracellular to periplasm
   Uridine [extracellular space] <=> Uridine [periplasm]

137. Uridine Transport in via Proton Symport Reversible, periplasmatic
   H+ [periplasm] + Uridine [periplasm] <=> H+ [cytosol] + Uridine [cytosol]

138. aldehydo-D-xylose diffusion extracellular to periplasm
   aldehydo-D-xylose [extracellular space] <=> aldehydo-D-xylose [periplasm]

139. D-Xylose Reversible Transport, periplasmatic
   aldehydo-D-xylose [periplasm] <=> aldehydo-D-xylose [cytosol]